One subsystem of Path2Models BMID000000140397, a genome-scale metabolic model of Edwardsiella tarda (strain EIB202): 46 reactions and 46 genes.
The model assigns no subsystems; reactions are grouped by the KEGG pathway of their KEGG reaction, so a group may be only a fragment of its pathway. Arrows are two-way because the pipeline did not curate directions.

reaction | equation | compartment | EC | gene rule | PMID
UDP-glucose 4-epimerase | UDP-D-glucose(2-) <-> UDP-alpha-D-galactose | intracellular | 5.1.3.2 | ETAE_1201 or ETAE_2564 | -
UDP-glucose:alpha-D-galactose-1-phosphate uridylyltransferase | alpha-D-galactose 1-phosphate(2-) + UDP-D-glucose(2-) <-> alpha-D-glucose 1-phosphate(2-) + UDP-alpha-D-galactose | intracellular | 2.7.7.12 | ETAE_2565 | -
alpha-D-Glucose 1-phosphate 1,6-phosphomutase | alpha-D-glucose 6-phosphate(2-) <-> alpha-D-glucose 1-phosphate(2-) | intracellular | 5.4.2.10, 5.4.2.2, 5.4.2.5, 5.4.2.6, 5.4.2.8 | ETAE_2605 | -
UTP:alpha-D-glucose-1-phosphate uridylyltransferase | H(+) + diphosphate(3-) + UDP-D-glucose(2-) <-> H(+) + UTP (3-) + alpha-D-glucose 1-phosphate(2-) | intracellular | 2.7.7.9 | ETAE_1200 or ETAE_1503 | -
ATP:alpha-D-glucose-1-phosphate adenylyltransferase | H(+) + ATP + alpha-D-glucose 1-phosphate(2-) <-> diphosphate(3-) + ADP-D-glucose | intracellular | 2.7.7.27 | ETAE_3306 or ETAE_3309 | -
UTP:N-acetyl-alpha-D-glucosamine-1-phosphate uridylyltransferase | H(+) + diphosphate(3-) + UDP-N-acetyl-alpha-D-glucosamine(2-) <-> H(+) + UTP (3-) + N-acetyl-alpha-D-glucosamine 1-phosphate(2-) | intracellular | 2.7.7.23 | ETAE_3535 | -
Acetyl-CoA:D-glucosamine-1-phosphate N-acetyltransferase | H(+) + CoA + N-acetyl-alpha-D-glucosamine 1-phosphate(2-) <-> acetyl-CoA(4-) + alpha-D-glucosamine 1-phosphate(1-) | intracellular | 2.3.1.157 | ETAE_3535 | -
acetyl-CoA:D-glucosamine-6-phosphate N-acetyltransferase | H(+) + CoA + N-acetyl-D-glucosamine 6-phosphate <-> acetyl-CoA(4-) + 2-ammonio-2-deoxy-D-glucopyranose 6-phosphate(1-) | intracellular | 2.3.1.4 | ETAE_2618 | -
L-glutamine:D-fructose-6-phosphate isomerase (deaminating) | L-glutamine zwitterion + beta-D-fructofuranose 6-phosphate(2-) <-> 2-ammonio-2-deoxy-D-glucopyranose 6-phosphate(1-) + L-glutamate | intracellular | 2.6.1.16 | ETAE_3536 or ETAE_2062 or ETAE_2617 | -
D-glucosamine-6-phosphate aminohydrolase (ketol isomerizing) | H2O + 2-ammonio-2-deoxy-D-glucopyranose 6-phosphate(1-) <-> NH4(+) + beta-D-fructofuranose 6-phosphate(2-) | intracellular | 3.5.99.6 | ETAE_2617 or ETAE_2062 or ETAE_3536 | -
alpha-D-Glucose 6-phosphate ketol-isomerase | beta-D-fructofuranose 6-phosphate(2-) <-> alpha-D-glucose 6-phosphate(2-) | intracellular | 5.3.1.9 | ETAE_0204 | -
Protein-N(pai)-phosphohistidine:sugar N(pai)-phosphotransferase | 2 H(+) + alpha-D-glucose 6-phosphate(2-) + Protein histidine <-> D-glucopyranose + Protein N(pi)-phospho-L-histidine | intracellular | 2.7.1.69 | ETAE_1130 or ETAE_2090 | -
Protein-N(pai)-phosphohistidine:sugar N(pai)-phosphotransferase | 2 H(+) + D-mannopyranose 6-phosphate(2-) + Protein histidine <-> D-mannopyranose + Protein N(pi)-phospho-L-histidine | intracellular | 2.7.1.69 | ETAE_1557 or ETAE_1558 or ETAE_1559 | -
Protein-N(pai)-phosphohistidine:sugar N(pai)-phosphotransferase | 2 H(+) + N-acetyl-beta-muramate 6-phosphate + Protein histidine <-> N-acetylmuramate + Protein N(pi)-phospho-L-histidine | intracellular | 2.7.1.69 | ETAE_1130 | -
Protein-N(pai)-phosphohistidine:sugar N(pai)-phosphotransferase | 2 H(+) + N-acetyl-D-glucosamine 6-phosphate + Protein histidine <-> N-acetyl-D-glucosamine + Protein N(pi)-phospho-L-histidine | intracellular | 2.7.1.69 | ETAE_2616 | -
D-Mannitol:NAD+ 2-oxidoreductase | H(+) + N-acetyl-D-glucosamine 6-phosphate + ADP <-> N-acetyl-D-glucosamine + ATP | intracellular | 2.7.1.59 | ETAE_2063 | -
chitobiose N-acetylglucosaminohydrolase | N,N'-diacetylchitobiose + H2O <-> 2 N-acetyl-D-glucosamine | intracellular | 3.2.1.52 | ETAE_1888 or ETAE_2611 | -
ATP:D-mannose 6-phosphotransferase | H(+) + D-mannopyranose 6-phosphate(2-) + ADP <-> D-mannopyranose + ATP | intracellular | 2.7.1.1, 2.7.1.7 | ETAE_1557 or ETAE_1558 or ETAE_1559 | -
ATP:alpha-D-glucose 6-phosphotransferase | H(+) + alpha-D-glucose 6-phosphate(2-) + ADP <-> ATP + alpha-D-glucose | intracellular | 2.7.1.1, 2.7.1.2 | ETAE_1144 | -
Polyphosphate:D-glucose 6-phosphotransferase | an oligophosphate + alpha-D-glucose <-> an oligophosphate + alpha-D-glucose 6-phosphate(2-) | intracellular | 2.7.1.63 | ETAE_1144 | -
ATP:D-fructose 6-phosphotransferase | H(+) + ADP + beta-D-fructofuranose 6-phosphate(2-) <-> beta-D-fructofuranose + ATP | intracellular | 2.7.1.1, 2.7.1.4 | ETAE_1075 | -
D-mannose-6-phosphate aldose-ketose-isomerase | beta-D-fructofuranose 6-phosphate(2-) <-> D-mannopyranose 6-phosphate(2-) | intracellular | 5.3.1.8 | ETAE_1707 | -
N-Acetyl-D-glucosamine-6-phosphate amidohydrolase | H2O + N-acetyl-D-glucosamine 6-phosphate <-> acetate + 2-ammonio-2-deoxy-D-glucopyranose 6-phosphate(1-) | intracellular | 3.5.1.25 | ETAE_2618 | -
D-Glucosamine 1-phosphate 1,6-phosphomutase | alpha-D-glucosamine 1-phosphate(1-) <-> 2-ammonio-2-deoxy-D-glucopyranose 6-phosphate(1-) | intracellular | 5.4.2.10, 5.4.2.2 | ETAE_0401 | -
R07659 | UDP-4-amino-4-deoxy-beta-L-arabinose + 2-oxoglutarate <-> UDP-beta-L-threo-pentopyranos-4-ulose(2-) + L-glutamate | intracellular | 2.6.1.87 | ETAE_1291 | -
R07658 | NAD(+) + UDP-alpha-D-glucuronate(3-) <-> NADH(2-) + CO(2) + UDP-beta-L-threo-pentopyranos-4-ulose(2-) | intracellular | 1.1.1.305 | ETAE_1293 | -
UDP-glucose:NAD+ 6-oxidoreductase | H2O + UDP-D-glucose(2-) + 2 NAD(+) <-> 3 H(+) + 2 NADH(2-) + UDP-alpha-D-glucuronate(3-) | intracellular | 1.1.1.22 | ETAE_1202 | -
UDP-N-acetyl-D-mannosamine:NAD+ 1-oxidoreductase | H2O + 2 NAD(+) + UDP-N-acetyl-alpha-D-mannosamine <-> 3 H(+) + 2 NADH(2-) + UDP-N-acetyl-alpha-D-mannosaminouronate | intracellular | 1.1.1.336 | ETAE_0104 | -
UDP-N-acetylmuramate:NADP+ oxidoreductase | H(+) + NADH(2-) + UDP-N-acetyl-3-O-(1-carboxylatovinyl)-alpha-D-glucosamine <-> UDP-N-acetyl-alpha-D-muramate + NAD(+) | intracellular | 1.1.1.158 | ETAE_0165 | -
UDP-N-acetylmuramate:NADP+ oxidoreductase | H(+) + UDP-N-acetyl-3-O-(1-carboxylatovinyl)-alpha-D-glucosamine + NADPH <-> NADP(+) + UDP-N-acetyl-alpha-D-muramate | intracellular | 1.1.1.158 | ETAE_0165 | -
UDP-glucuronate 4-epimerase | UDP-alpha-D-galacturonate <-> UDP-alpha-D-glucuronate(3-) | intracellular | 5.1.3.6 | ETAE_1203 | -
UTP:alpha-D-galactose-1-phosphate uridylyltransferase | H(+) + diphosphate(3-) + UDP-alpha-D-galactose <-> H(+) + UTP (3-) + alpha-D-galactose 1-phosphate(2-) | intracellular | 2.7.7.10 | ETAE_2565 | -
ATP:D-galactose 1-phosphotransferase | H(+) + alpha-D-galactose 1-phosphate(2-) + ADP <-> ATP + D-galactopyranose | intracellular | 2.7.1.6 | ETAE_2566 | -
CTP:N-acetylneuraminate cytidylyltransferase | H(+) + diphosphate(3-) + CMP-N-acetyl-beta-neuraminate <-> N-acetylneuraminate + CTP(3-) | intracellular | 2.7.7.43 | ETAE_1208 | -
phosphoenolpyruvate:N-acetyl-D-mannosamine C-(1-carboxyvinyl)transferase (phosphate-hydrolysing, 2-carboxy-2-oxoethyl-forming) | H2O + N-acetyl-alpha-D-mannosamine + phosphoenolpyruvate <-> N-acetylneuraminate + phosphate | intracellular | 2.5.1.56, 4.1.3.19 | ETAE_1207 | -
D-Mannitol:NAD+ 2-oxidoreductase | pyruvate + N-acetyl-alpha-D-mannosamine <-> N-acetylneuraminate | intracellular | 4.1.3.3 | ETAE_0928 or ETAE_1381 | -
CTP:N-glycoloylneuraminate cytidylyltransferase | H(+) + diphosphate(3-) + CMP-N-glycoloyl-beta-neuraminate(2-) <-> N-glycoloylneuraminate + CTP(3-) | intracellular | 2.7.7.43 | ETAE_1208 | -
UDP-N-acetyl-D-glucosamine 2-epimerase | H2O + UDP-N-acetyl-alpha-D-glucosamine(2-) <-> H(+) + UDP + N-acetyl-alpha-D-mannosamine | intracellular | 3.2.1.-, 3.2.1.183, 5.1.3.14 | ETAE_0103 or ETAE_1209 | -
ATP:N-acyl-D-mannosamine 6-phosphotransferase | H(+) + N-acetyl-D-mannosamine-6-phosphate + ADP <-> ATP + N-acetyl-alpha-D-mannosamine | intracellular | 2.7.1.59, 2.7.1.60 | ETAE_0520 or ETAE_1383 | -
R07660 | H(+) + UDP-4-deoxy-4-formamido-beta-L-arabinose + (6S)-5,6,7,8-tetrahydrofolate <-> UDP-4-amino-4-deoxy-beta-L-arabinose + 10-formyltetrahydrofolate(2-) | intracellular | 2.1.2.13 | ETAE_1293 | -
UDP-4-deoxy-4-formamido-L-arabinose:undecaprenyl-phosphate 4-deoxy-4-formamido-L-arabinosyltransferase | UDP-4-deoxy-4-formamido-beta-L-arabinose + ditrans,octacis-undecaprenyl phosphate <-> 4-deoxy-4-formamido-alpha-L-arabinopyranosyl di-trans,octa-cis-undecaprenyl phosphate + UDP | intracellular | 2.4.2.-, 2.7.8.30, 2.7.8.- | ETAE_1292 | -
UDP-N-acetyl-D-glucosamine 2-epimerase | UDP-N-acetyl-alpha-D-glucosamine(2-) <-> UDP-N-acetyl-alpha-D-mannosamine | intracellular | 5.1.3.14 | ETAE_0103 or ETAE_1209 | -
Phosphoenolpyruvate:UDP-N-acetyl-D-glucosamine 1-carboxyvinyl-transferase | UDP-N-acetyl-alpha-D-glucosamine(2-) + phosphoenolpyruvate <-> UDP-N-acetyl-3-O-(1-carboxylatovinyl)-alpha-D-glucosamine + phosphate | intracellular | 2.5.1.7 | ETAE_0510 | -
N-Acetyl-D-glucosamine 6-phosphate 2-epimerase | N-acetyl-D-glucosamine 6-phosphate <-> N-acetyl-D-mannosamine-6-phosphate | intracellular | 5.1.3.9 | ETAE_0521 | -
phosphoenolpyruvate:N-acetyl-D-mannosamine-6-phosphate C-(1-carboxyvinyl)transferase (phosphate-hydrolysing, 2-carboxy-2-oxoethyl-forming) | N-acetyl-D-mannosamine-6-phosphate + H2O + phosphoenolpyruvate <-> N-acetylneuraminate-9-phosphate + phosphate | intracellular | 2.5.1.56, 2.5.1.57 | ETAE_1207 | -
N-acetylmuramate 6-phosphate hydro-lyase (N-acetyl-D-glucosamine 6-phosphate forming) | (R)-lactate + N-acetyl-D-glucosamine 6-phosphate <-> N-acetyl-beta-muramate 6-phosphate + H2O | intracellular | 4.2.1.126 | ETAE_0918 | -

Subsystem: Amino sugar and nucleotide sugar metabolism